Glutamate metabolism in Burkholderia gladioli
Subsystem of Burkholderia.gladioli_3_model (LanCong07/maize), a genome-scale metabolic model of Burkholderia gladioli. It holds 4 reactions and 1 gene.
The model file names no subsystems; reactions are grouped by the subsystem or pathway that their identifiers have in BiGG, VMH, KEGG or MetaCyc, so a group may be only a fragment of its pathway.

1. Glutamine synthetase (GLNS), EC 6.3.1.2
   ATP + L-Glutamate + Ammonium → ADP + L-Glutamine + H+ + Phosphate  (cytosol)

2. Glutamate synthase  NADH2 (GLUSx), EC 1.4.1.14
   2-Oxoglutarate + L-Glutamine + H+ + NADH → 2 L-Glutamate + NAD+  (cytosol)
   Genes: bin4_fa_55

3. Glutamate Decarboxylase (GLUDC), EC 4.1.1.15
   L-Glutamate + H+ → 4-Aminobutanoate + CO2  (cytosol)

4. Glutamate synthase (NADPH) (GLUSy), EC 1.4.1.13
   2-Oxoglutarate + L-Glutamine + H+ + NADPH → 2 L-Glutamate + NADP+  (cytosol)
   Genes: bin4_fa_55